Pseudomonas aeruginosa UCBPP-PA14 MUC5AC (ccomee/python-file): Folate biosynthesis
Organism: Pseudomonas aeruginosa UCBPP-PA14
9 reactions and 11 genes.

reaction | equation | compartment | EC | gene rule | PMID
GTP cyclohydrolase I | H2O + GTP → Formate + H+ + 7,8-Dihydroneopterin 3'-triphosphate | cytosol | 3.5.4.16 | folE1 [PA14_19630] or folE2 [PA14_42850] | -
Alkaline phosphatase  Dihydroneopterin | 3 H2O + 7,8-Dihydroneopterin 3'-triphosphate → 3 Phosphate + 3 H+ + Dihydroneopterin | cytosol | 3.1.3.1 | phoA [PA14_21410] | -
DHNPA | Dihydroneopterin → Glycolaldehyde + 6-hydroxymethyl dihydropterin | cytosol | 4.1.2.25 | folB [PA14_07590] | -
2-amino-4-hydroxy-6-hydroxymethyldihydropteridine diphosphokinase | ATP + 6-hydroxymethyl dihydropterin → AMP + 2-Amino-4-hydroxy-6-hydroxymethyl-7-8-dihydropteridinediphosphate | cytosol | 2.7.6.3 | folk [PA14_07600] or folK [PA14_62570] | -
FOLD3 | ABEE + 2-Amino-4-hydroxy-6-hydroxymethyl-7-8-dihydropteridinediphosphate → PPi + Dihydropteroate | cytosol | 2.5.1.15 | folP [PA14_62850] | -
Dihydrofolate synthase | ATP + L-Glutamate + Dihydropteroate → ADP + Phosphate + H+ + Dihydrofolate | cytosol | 6.3.2.12, 6.3.2.17 | folC [PA14_23880] | -
Dihydrofolate reductase | NADPH + H+ + Dihydrofolate → NADP + Tetrahydrofolate | cytosol | 1.5.1.3 | folA [PA14_04580] | -
4-amino-4-deoxychorismate synthase | L-Glutamine + Chorismate → L-Glutamate + ADC | cytosol | 2.6.1.85 | pabB [PA14_41820] | -
4-aminobenzoate synthase | ADC → Pyruvate + H+ + ABEE | cytosol | 4.1.3.38 | pabC [PA14_25710] | -

Genes: folA, folk, folK, folE1, folE2, folB, pabB, pabC, folC, phoA, folP